KBase model GCF_000517605.1: Galactose metabolism
Organism: Rhizobium leguminosarum bv. trifolii WSM1689
10 reactions and 26 genes.
The model file names no subsystems; reactions are grouped by the subsystem or pathway that their identifiers have in BiGG, VMH, KEGG or MetaCyc, so a group may be only a fragment of its pathway.

1. D-Galactonate hydro-lyase (rxn02173_c0), EC 4.2.1.6
   D-Galactonate → H2O + 2-Dehydro-3-deoxy-D-galactonate  (cytosol)
   Genes: RLEG3_RS02755

2. ATP:2-dehydro-3-deoxy-galactonokinase (rxn02429_c0), EC 2.7.1.178, 2.7.1.58
   ATP + 2-Dehydro-3-deoxy-D-galactonate ⇌ ADP + H+ + 2-Dehydro-3-deoxy-D-galactonate 6-phosphate  (cytosol)
   Genes: RLEG3_RS02875

3. 2-dehydro-3-deoxy-D-galactonate-6-phosphate D-glyceraldehyde-3-phosphate-lyase (pyruvate-forming) (rxn00783_c0), EC 4.1.2.21, 4.1.2.55
   2-Dehydro-3-deoxy-D-galactonate 6-phosphate ⇌ Pyruvate + Glyceraldehyde3-phosphate  (cytosol)
   Genes: RLEG3_RS02870

4. UDPglucose 4-epimerase (rxn00214_c0), EC 5.1.3.2
   UDP-glucose ⇌ UDP-galactose  (cytosol)
   Genes: RLEG3_RS07310 and RLEG3_RS18010 and RLEG3_RS30890 and RLEG3_RS01175 and RLEG3_RS02105 and RLEG3_RS00965 and RLEG3_RS08075 and RLEG3_RS21105 and RLEG3_RS21840 and RLEG3_RS32065 and RLEG3_RS17870 and RLEG3_RS17400 and RLEG3_RS02095 and RLEG3_RS30905 and RLEG3_RS25680 and RLEG3_RS14280 and RLEG3_RS17030

5. a-galactosidase (stachyose) (rxn02596_c0), EC 3.2.1.22
   H2O + Stachyose → Galactose + Melitose  (cytosol)
   Genes: RLEG3_RS28710 and RLEG3_RS28715 and RLEG3_RS26535 and RLEG3_RS28685

6. melibiose galactohydrolase (rxn00817_c0), EC 3.2.1.22
   H2O + Melibiose ⇌ D-Glucose + Galactose  (cytosol)
   Genes: RLEG3_RS28710 and RLEG3_RS28715 and RLEG3_RS26535 and RLEG3_RS28685

7. Raffinose galactohydrolase (rxn00818_c0), EC 3.2.1.22
   H2O + Melitose → Sucrose + Galactose  (cytosol)
   Genes: RLEG3_RS28710 and RLEG3_RS28715 and RLEG3_RS26535 and RLEG3_RS28685

8. sucrose glucohydrolase (rxn00575_c0), EC 3.2.1.10, 3.2.1.20, 3.2.1.48
   H2O + Sucrose → D-Glucose + D-Fructose  (cytosol)
   Genes: RLEG3_RS16360

9. Raffinose fructohydrolase (rxn01737_c0), EC 3.2.1.26
   H2O + Melitose → D-Fructose + Melibiose  (cytosol)
   Genes: RLEG3_RS24790

10. rxn03838 (rxn03838_c0), EC 3.2.1.22
   H2O + Manninotriose → Galactose + Melibiose  (cytosol)
   Genes: RLEG3_RS28710 and RLEG3_RS26535 and RLEG3_RS28715 and RLEG3_RS28685